One subsystem of AGORA2 Salmonella enterica subsp enterica serovar Agona str 62 H 72, a genome-scale metabolic model of Salmonella enterica subsp enterica serovar Agona str 62 H 72, version 2.01: 3 reactions and 3 genes.

1. 2-Isopentenyl-diphosphate:ATP delta2-isopentenyltransferase
   ATP + Dimethylallyl diphosphate + proton ⇌ Isopentenyladenosine-5-triphosphate + Diphosphate  (cytosol)
   Genes: WP_000764711.1 or SA62_RS08085

2. O-Acetyl-L-serine acetate-lyase (adding N6-substituted adenine)
   O-Acetyl-L-serine + trans-Zeatin ⇌ Acetate + proton + Lupinate  (cytosol)
   Genes: WP_001109234.1

3. 2-Isopentenyl-diphosphate:ADP delta2-isopentenyltransferase
   ADP + Dimethylallyl diphosphate + proton ⇌ Isopnetenyladenosine-5-diphosphate + Diphosphate  (cytosol)
   Genes: SA62_RS08085 or WP_000764711.1

Genes: WP_000764711.1, SA62_RS08085, WP_001109234.1

Subsystem: Zeatin biosynthesis